Glycerolipid metabolism in an organism or community that the file does not name
Subsystem of yeast-GEM (sys-bio/antimony), a genome-scale metabolic model of an organism or community that the file does not name. It holds 7 reactions and 10 genes.
The model file names no subsystems; reactions are grouped by the subsystem or pathway that their identifiers have in BiGG, VMH, KEGG or MetaCyc, so a group may be only a fragment of its pathway.

reaction | equation | compartment | EC | gene rule | PMID
alcohol dehydrogenase (glycerol, NADP) | D-glyceraldehyde + H+ + NADPH → glycerol + NADP(+) | cytoplasm | 1.1.1.-, 1.1.1.21 | YPR1 or GRE3 | 12210903
glycerol dehydrogenase (NADP-dependent) | glycerol + NADP(+) → glycerone + H+ + NADPH | cytoplasm | 1.1.1.156 | GCY1 | 11113971
dihydroxyacetone kinase | ATP + glycerone → ADP + dihydroxyacetone phosphate + H+ | cytoplasm | 2.7.1.28, 2.7.1.29 | DAK2 or DAK1 | -
acyl-CoA:sn-glycerol-3-phosphate 1-O-acyltransferase | Acyl-CoA + 1-acyl-sn-glycerol 3-phosphate ⇌ coenzyme A + 1,2-diacyl-sn-glycerol 3-phosphate | endoplasmic reticulum | 2.3.1.51 | ICT1 or LOA1 | -
D-Glyceraldehyde:NAD+ oxidoreductase | D-glyceraldehyde + H2O + NAD ⇌ 2 H+ + NADH + D-Glycerate | cytoplasm | 1.2.1.3 | HFD1 | -
glycerol-3-phosphate dehydrogenase (fad) | FAD + glycerol 3-phosphate + H+ → dihydroxyacetone phosphate + FADH2 | mitochondrion | 1.1.5.3 | GUT2 | -
glycerol-3-phosphate dehydrogenase (NAD) | dihydroxyacetone phosphate + H+ + NADH → glycerol 3-phosphate + NAD | mitochondrion | 1.1.1.8 | GPD2 | -

Genes: YPR1, GRE3, DAK2, DAK1, GCY1, GUT2, GPD2, ICT1, LOA1, HFD1